A KEGG organism pathway
Organism: Streptomyces sp. ICC4 (Prokaryotes > Bacteria > Actinomycetota > Streptomyces)
The steps and any description are KEGG's general ones. This genome's genes are matched to them by orthology.
Only part of this genome's gene assignments is listed here.

## Genes
- DRB89_37315: NADP-dependent isocitrate dehydrogenase [K00031; EC 1.1.1.42]
- DRB89_02910: hydroxymethylglutaryl-CoA lyase [K01640; EC 4.1.3.4]
- DRB89_23965: CoA transferase [K01796; EC 5.1.99.4]
- DRB89_02445: long-chain fatty acid--CoA ligase [K01897; EC 6.2.1.3]
- DRB89_03315: long-chain fatty acid--CoA ligase [K01897; EC 6.2.1.3]
- DRB89_10240: acyl-CoA synthetase [K01897; EC 6.2.1.3]
- DRB89_36675: long-chain fatty acid--CoA ligase [K01897; EC 6.2.1.3]
- DRB89_36930: long-chain fatty acid--CoA ligase [K01897; EC 6.2.1.3]
- DRB89_37170: long-chain fatty acid--CoA ligase [K01897; EC 6.2.1.3]
- DRB89_14925: NAD(+) diphosphatase [K03426; EC 3.6.1.22]
- DRB89_08545: catalase [K03781; EC 1.11.1.6]
- DRB89_12120: catalase [K03781; EC 1.11.1.6]
- DRB89_17105: catalase [K03781; EC 1.11.1.6]
- DRB89_13075: superoxide dismutase [K04564; EC 1.15.1.1]

Name of this pathway: Peroxisome - Streptomyces sp. ICC4
KEGG pathway stic04146
Class: Cellular Processes > Transport and catabolism

Peroxisomes are essential organelles that play a key role in redox signalling and lipid homeostasis. They contribute to many crucial metabolic processes such as fatty acid oxidation, biosynthesis of ether lipids and free radical detoxification. The biogenesis of peroxisomes starts with the early peroxins PEX3, PEX16 and PEX19 and proceeds via several steps. The import of membrane proteins into peroxisomes needs PEX19 for recognition, targeting and insertion via docking at PEX3. Matrix proteins in the cytosol are recognized by peroxisomal targeting signals (PTS) and transported to the docking complex at the peroxisomal membrane. Peroxisomes' deficiencies lead to severe and often fatal inherited peroxisomal disorders (PD). PDs are usually classified in two groups. The first group is disorders of peroxisome biogenesis which include Zellweger syndrome, and the second group is single peroxisomal enzyme deficiencies.
